Methane metabolism, Carbon fixation in photosynthetic organisms in an organism or community that the file does not name
Subsystem of Automatically generated from KEGG database (eljungqvist/eciGEL), a genome-scale metabolic model of an organism or community that the file does not name. It holds 3 reactions and 2 genes.

1. D-Fructose-1,6-bisphosphate 1-phosphohydrolase, EC 3.1.3.11
   H2O + D-Fructose 1,6-bisphosphate + 0.149529 prot_AKU26641.1 -> Orthophosphate + D-Fructose 6-phosphate  (cytosol)
   Genes: IB49_09470
   Note: Included by getKEGGModelForOrganism (using HMMs)

2. D-fructose-1,6-bisphosphate D-glyceraldehyde-3-phosphate-lyase (glycerone-phosphate-forming), EC 4.1.2.13
   D-Fructose 1,6-bisphosphate + 0.0147909 prot_AKU26644.1 -> Glycerone phosphate + D-Glyceraldehyde 3-phosphate  (cytosol)
   Genes: IB49_09485
   Note: Included by getKEGGModelForOrganism (using HMMs)

3. D-fructose-1,6-bisphosphate D-glyceraldehyde-3-phosphate-lyase (glycerone-phosphate-forming) (reversible), EC 4.1.2.13
   Glycerone phosphate + D-Glyceraldehyde 3-phosphate + 0.452248 prot_AKU26644.1 -> D-Fructose 1,6-bisphosphate  (cytosol)
   Genes: IB49_09485
   Note: Included by getKEGGModelForOrganism (using HMMs)